Gut microbiome atlas model msp_0331: Primary bile acid biosynthesis
Organism: Oscillibacter sp. KLE 1728 & KLE 1745 & sp. PEA192 / Oscillospiraceae VE202-24 (metagenomic species pangenome msp_0331)
4 reactions.
The model file names no subsystems; reactions are grouped by the subsystem or pathway that their identifiers have in BiGG, VMH, KEGG or MetaCyc, so a group may be only a fragment of its pathway.

reaction | equation | compartment | EC | gene rule | PMID
rxn02015: Taurocholate amidohydrolase | H2O + Taurocholate <=> Taurine + Cholate | cytosol | 3.5.1.24 | - | -
rxn02796: chenodeoxycholoyltaurine amidohydrolase | H2O + Taurochenodeoxycholate <=> Taurine + Chenodiol | cytosol | 3.5.1.24, 3.5.1.74 | - | -
rxn02795: Glycochenodeoxycholate amidohydrolase | H2O + Glycochenodeoxycholate <=> Glycine + Chenodiol | cytosol | 3.5.1.24 | - | -
rxn04068: Glycocholate amidohydrolase | H2O + Glycocholate <=> Glycine + Cholate | cytosol | 3.5.1.24 | - | -